A KEGG organism pathway
Organism: Xylella fastidiosa M23 (Prokaryotes > Bacteria > other Gammaproteobacteria > Xylella) (part 2 of 5)
The steps and any description are KEGG's general ones. This genome's genes are matched to them by orthology.

[Reaction sequence 10 (genes listed for only part of it)]
1) L-Methionine <=> S-Adenosyl-L-methionine. Orthophosphate + Diphosphate + S-Adenosyl-L-methionine <=> ATP + L-Methionine + H2O (R00177, EC 2.5.1.6). Catalysed by S-adenosylmethionine synthetase: XfasM23_1771.
2) S-Adenosyl-L-methionine <=> S-Adenosylmethioninamine. S-Adenosyl-L-methionine + H+ <=> S-Adenosylmethioninamine + CO2 (R00178, EC 4.1.1.50). Catalysed by S-adenosylmethionine decarboxylase: XfasM23_0791.
3) S-Adenosylmethioninamine <=> 5'-Methylthioadenosine. S-Adenosylmethioninamine + Putrescine <=> 5'-Methylthioadenosine + Spermidine (R01920, EC 2.5.1.16). Catalysed by spermidine synthase: XfasM23_0105.
4) 5'-Methylthioadenosine <=> 5-Methylthio-D-ribose. Reaction R01401. No gene is listed for this step.
5) 5-Methylthio-D-ribose <=> S-Methyl-5-thio-D-ribose 1-phosphate. Reaction R04143. No gene is listed for this step.
* Alternative to steps 4-5: 5'-Methylthioadenosine <=> S-Methyl-5-thio-D-ribose 1-phosphate. 5'-Methylthioadenosine + Orthophosphate <=> Adenine + S-Methyl-5-thio-D-ribose 1-phosphate (R01402, EC 2.4.2.28). Catalysed by purine-nucleoside/S-methyl-5'-thioadenosine phosphorylase / adenosine deaminase: XfasM23_1855.
6) S-Methyl-5-thio-D-ribose 1-phosphate <=> S-Methyl-5-thio-D-ribulose 1-phosphate (R04420, EC 5.3.1.23). Catalysed by methylthioribose-1-phosphate isomerase: XfasM23_2043.
7) S-Methyl-5-thio-D-ribulose 1-phosphate <=> 2,3-Diketo-5-methylthiopentyl-1-phosphate. S-Methyl-5-thio-D-ribulose 1-phosphate <=> 2,3-Diketo-5-methylthiopentyl-1-phosphate + H2O (R07392, EC 4.2.1.109). Catalysed by methylthioribulose-1-phosphate dehydratase: XfasM23_1343.
8) 2,3-Diketo-5-methylthiopentyl-1-phosphate <=> 2-Hydroxy-3-keto-5-methylthiopentenyl-1-phosphate. Reaction R07393. No gene is listed for this step.
9) 2-Hydroxy-3-keto-5-methylthiopentenyl-1-phosphate <=> 1,2-Dihydroxy-5-(methylthio)pent-1-en-3-one. Reaction R07394. No gene is listed for this step.
* Alternative to steps 8-9: 2,3-Diketo-5-methylthiopentyl-1-phosphate <=> 1,2-Dihydroxy-5-(methylthio)pent-1-en-3-one. 2,3-Diketo-5-methylthiopentyl-1-phosphate + H2O <=> 1,2-Dihydroxy-5-(methylthio)pent-1-en-3-one + Orthophosphate (R07395, EC 3.1.3.77). Catalysed by enolase-phosphatase E1: XfasM23_1345.
10) 1,2-Dihydroxy-5-(methylthio)pent-1-en-3-one <=> 4-Methylthio-2-oxobutanoic acid. 1,2-Dihydroxy-5-(methylthio)pent-1-en-3-one + Oxygen <=> 4-Methylthio-2-oxobutanoic acid + Formate (R07364, EC 1.13.11.54). Catalysed by 1,2-dihydroxy-3-keto-5-methylthiopentene dioxygenase: XfasM23_1344.
11) 4-Methylthio-2-oxobutanoic acid <=> L-Methionine. 4-Methylthio-2-oxobutanoic acid + L-Glutamate <=> L-Methionine + 2-Oxoglutarate (R07396, EC 2.6.1.57). Catalysed by aromatic-amino-acid transaminase: XfasM23_0026.

[Reaction sequence 11]
1) ADP <=> dADP. dADP + Thioredoxin disulfide + H2O <=> Thioredoxin + ADP (R02017, EC 1.17.4.1). Catalysed by ribonucleoside-diphosphate reductase alpha chain: XfasM23_0474; ribonucleoside-diphosphate reductase beta chain: XfasM23_0475.
2) dADP <=> dATP. ATP + dADP <=> ADP + dATP (R01137, EC 2.7.4.6). Catalysed by nucleoside-diphosphate kinase: XfasM23_1717.
3) New starting compound: GDP <=> dGDP. dGDP + Thioredoxin disulfide + H2O <=> GDP + Thioredoxin (R02019, EC 1.17.4.1). Catalysed by ribonucleoside-diphosphate reductase alpha chain: XfasM23_0474; ribonucleoside-diphosphate reductase beta chain: XfasM23_0475.
4) dGDP <=> dGTP. ATP + dGDP <=> ADP + dGTP (R01857, EC 2.7.4.6). Catalysed by nucleoside-diphosphate kinase: XfasM23_1717.
5) New starting compound: CDP <=> dCDP. dCDP + Thioredoxin disulfide + H2O <=> Thioredoxin + CDP (R02024, EC 1.17.4.1). Catalysed by ribonucleoside-diphosphate reductase alpha chain: XfasM23_0474; ribonucleoside-diphosphate reductase beta chain: XfasM23_0475.
6) dCDP <=> dCTP. ATP + dCDP <=> ADP + dCTP (R02326, EC 2.7.4.6). Catalysed by nucleoside-diphosphate kinase: XfasM23_1717.
7) New starting compound: UDP <=> dUDP. dUDP + Thioredoxin disulfide + H2O <=> Thioredoxin + UDP (R02018, EC 1.17.4.1). Catalysed by ribonucleoside-diphosphate reductase alpha chain: XfasM23_0474; ribonucleoside-diphosphate reductase beta chain: XfasM23_0475.
8) dUDP <=> dUTP. ATP + dUDP <=> ADP + dUTP (R02331, EC 2.7.4.6). Catalysed by nucleoside-diphosphate kinase: XfasM23_1717.

[Reaction sequence 12]
1) L-Glutamyl-tRNA(Glu) <=> (S)-4-Amino-5-oxopentanoate. Reaction R04109 (XfasM23_2122), as in step 2 of reaction sequence 9.
2) (S)-4-Amino-5-oxopentanoate <=> 5-Aminolevulinate. Reaction R02272 (XfasM23_1419), as in step 3 of reaction sequence 9.
3) 5-Aminolevulinate <=> Porphobilinogen. Reaction R00036 (XfasM23_1414), as in step 4 of reaction sequence 9.
4) Porphobilinogen <=> Hydroxymethylbilane. Reaction R00084 (XfasM23_1225), as in step 5 of reaction sequence 9.
5) Hydroxymethylbilane <=> Uroporphyrinogen III. Reaction R03165 (XfasM23_1133), as in step 6 of reaction sequence 9.
6) Uroporphyrinogen III <=> Precorrin 2. 2 S-Adenosyl-L-methionine + Uroporphyrinogen III <=> 2 S-Adenosyl-L-homocysteine + Precorrin 2 (R03194, EC 2.1.1.107). Catalysed by uroporphyrin-III C-methyltransferase / precorrin-2 dehydrogenase / sirohydrochlorin ferrochelatase: XfasM23_1941; uroporphyrin-III C-methyltransferase: XfasM23_1134.
7) Precorrin 2 <=> Sirohydrochlorin. Precorrin 2 + NAD+ <=> Sirohydrochlorin + NADH + H+ (R03947, EC 1.3.1.76). Catalysed by uroporphyrin-III C-methyltransferase / precorrin-2 dehydrogenase / sirohydrochlorin ferrochelatase: XfasM23_1941.
8) Sirohydrochlorin <=> Siroheme. Siroheme + 2 H+ <=> Fe2+ + Sirohydrochlorin (R02864, EC 4.99.1.4). Catalysed by uroporphyrin-III C-methyltransferase / precorrin-2 dehydrogenase / sirohydrochlorin ferrochelatase: XfasM23_1941.

[Reaction sequence 13]
1) L-Glutamate <=> N-Acetyl-L-glutamate. Acetyl-CoA + L-Glutamate <=> CoA + N-Acetyl-L-glutamate (R00259, EC 2.3.1.1). Catalysed by bifunctional N-acetylglutamate synthase/kinase: XfasM23_0287.
2) N-Acetyl-L-glutamate <=> N-Acetyl-L-glutamate 5-phosphate. ATP + N-Acetyl-L-glutamate <=> ADP + N-Acetyl-L-glutamate 5-phosphate (R02649, EC 2.7.2.8). Catalysed by bifunctional N-acetylglutamate synthase/kinase: XfasM23_0287.
3) N-Acetyl-L-glutamate 5-phosphate <=> N-Acetyl-L-glutamate 5-semialdehyde. N-Acetyl-L-glutamate 5-semialdehyde + Orthophosphate + NADP+ <=> N-Acetyl-L-glutamate 5-phosphate + NADPH + H+ (R03443, EC 1.2.1.38). Catalysed by N-acetyl-gamma-glutamyl-phosphate reductase: XfasM23_0288.
4) N-Acetyl-L-glutamate 5-semialdehyde <=> N-Acetylornithine. N-Acetylornithine + 2-Oxoglutarate <=> N-Acetyl-L-glutamate 5-semialdehyde + L-Glutamate (R02283, EC 2.6.1.11). Catalysed by acetylornithine/N-succinyldiaminopimelate aminotransferase: XfasM23_0686.
5) N-Acetylornithine + Carbamoyl phosphate <=> N-Acetyl-L-citrulline. Carbamoyl phosphate + N-Acetylornithine <=> Orthophosphate + N-Acetyl-L-citrulline (R07245, EC 2.1.3.9). Catalysed by N-acetylornithine carbamoyltransferase: XfasM23_0284.
6) N-Acetyl-L-citrulline <=> L-Citrulline. N-Acetyl-L-citrulline + H2O <=> Acetate + L-Citrulline (R09107, EC 3.5.1.16). Catalysed by acetylornithine deacetylase: XfasM23_0286.
7) L-Citrulline + L-Aspartate <=> N-(L-Arginino)succinate. ATP + L-Citrulline + L-Aspartate <=> AMP + Diphosphate + N-(L-Arginino)succinate (R01954, EC 6.3.4.5). Catalysed by argininosuccinate synthase: XfasM23_0285.
8) N-(L-Arginino)succinate <=> L-Arginine + Fumarate. N-(L-Arginino)succinate <=> Fumarate + L-Arginine (R01086, EC 4.3.2.1). Catalysed by argininosuccinate lyase: XfasM23_0289.

[Reaction sequence 14]
1) GTP <=> Formamidopyrimidine nucleoside triphosphate. Reaction R00428 (XfasM23_0871, XfasM23_0825), as in step 1 of reaction sequence 3.
2) Formamidopyrimidine nucleoside triphosphate <=> 2,5-Diaminopyrimidine nucleoside triphosphate. Reaction R05046 (XfasM23_0871, XfasM23_0825), as in step 2 of reaction sequence 3.
3) 2,5-Diaminopyrimidine nucleoside triphosphate <=> 2,5-Diamino-6-(5'-triphosphoryl-3',4'-trihydroxy-2'-oxopentyl)-amino-4-oxopyrimidine. Reaction R05048 (XfasM23_0871, XfasM23_0825), as in step 3 of reaction sequence 3.
4) 2,5-Diamino-6-(5'-triphosphoryl-3',4'-trihydroxy-2'-oxopentyl)-amino-4-oxopyrimidine <=> 7,8-Dihydroneopterin 3'-triphosphate. Reaction R04639 (XfasM23_0871, XfasM23_0825), as in step 4 of reaction sequence 3.
5) 7,8-Dihydroneopterin 3'-triphosphate <=> 6-Carboxy-5,6,7,8-tetrahydropterin. 7,8-Dihydroneopterin 3'-triphosphate + H2O <=> 6-Carboxy-5,6,7,8-tetrahydropterin + Acetaldehyde + Triphosphate (R09959, EC 4.1.2.50). Catalysed by 6-pyruvoyltetrahydropterin/6-carboxytetrahydropterin synthase: XfasM23_0146.
6) 6-Carboxy-5,6,7,8-tetrahydropterin <=> 7-Carboxy-7-carbaguanine. 6-Carboxy-5,6,7,8-tetrahydropterin <=> 7-Carboxy-7-carbaguanine + Ammonia (R10002, EC 4.3.99.3). Catalysed by 7-carboxy-7-deazaguanine synthase: XfasM23_0952.
7) 7-Carboxy-7-carbaguanine <=> 7-Cyano-7-carbaguanine. 2 ATP + Ammonia + 7-Carboxy-7-carbaguanine <=> 2 AMP + 2 Diphosphate + 7-Cyano-7-carbaguanine (R09978, EC 6.3.4.20). Catalysed by 7-cyano-7-deazaguanine synthase: XfasM23_0998.
8) 7-Cyano-7-carbaguanine <=> 7-Aminomethyl-7-carbaguanine. 7-Aminomethyl-7-carbaguanine + 2 NADP+ <=> 7-Cyano-7-carbaguanine + 2 NADPH + 2 H+ (R07605, EC 1.7.1.13). Catalysed by 7-cyano-7-deazaguanine reductase: XfasM23_1487.

[Reaction sequence 15]
1) Phosphoenolpyruvate + D-Erythrose 4-phosphate <=> 2-Dehydro-3-deoxy-D-arabino-heptonate 7-phosphate. Phosphoenolpyruvate + D-Erythrose 4-phosphate + H2O <=> 2-Dehydro-3-deoxy-D-arabino-heptonate 7-phosphate + Orthophosphate (R01826, EC 2.5.1.54). Catalysed by 3-deoxy-7-phosphoheptulonate synthase: XfasM23_0017.
2) 2-Dehydro-3-deoxy-D-arabino-heptonate 7-phosphate <=> 3-Dehydroquinate. 2-Dehydro-3-deoxy-D-arabino-heptonate 7-phosphate <=> 3-Dehydroquinate + Orthophosphate (R03083, EC 4.2.3.4). Catalysed by 3-dehydroquinate synthase: XfasM23_0610.
3) 3-Dehydroquinate <=> 3-Dehydroshikimate. 3-Dehydroquinate <=> 3-Dehydroshikimate + H2O (R03084, EC 4.2.1.10). Catalysed by 3-dehydroquinate dehydratase II: XfasM23_0032.
4) 3-Dehydroshikimate <=> Shikimate. Shikimate + NADP+ <=> 3-Dehydroshikimate + NADPH + H+ (R02413, EC 1.1.1.25). Catalysed by shikimate dehydrogenase: XfasM23_1617.
5) Shikimate <=> Shikimate 3-phosphate. ATP + Shikimate <=> ADP + Shikimate 3-phosphate (R02412, EC 2.7.1.71). Catalysed by shikimate kinase: XfasM23_0611.
6) Shikimate 3-phosphate <=> 5-O-(1-Carboxyvinyl)-3-phosphoshikimate. Phosphoenolpyruvate + Shikimate 3-phosphate <=> Orthophosphate + 5-O-(1-Carboxyvinyl)-3-phosphoshikimate (R03460, EC 2.5.1.19). Catalysed by 3-phosphoshikimate 1-carboxyvinyltransferase: XfasM23_1441.
7) 5-O-(1-Carboxyvinyl)-3-phosphoshikimate <=> Chorismate. 5-O-(1-Carboxyvinyl)-3-phosphoshikimate <=> Chorismate + Orthophosphate (R01714, EC 4.2.3.5). Catalysed by chorismate synthase: XfasM23_0638.

[Reaction sequence 16]
1) D-Fructose 6-phosphate <=> D-Glucosamine 6-phosphate. L-Glutamine + D-Fructose 6-phosphate <=> L-Glutamate + D-Glucosamine 6-phosphate (R00768, EC 2.6.1.16). Catalysed by glutamine---fructose-6-phosphate transaminase (isomerizing): XfasM23_0103, XfasM23_0718.
2) D-Glucosamine 6-phosphate <=> alpha-D-Glucosamine 1-phosphate. alpha-D-Glucosamine 1-phosphate <=> D-Glucosamine 6-phosphate (R02060, EC 5.4.2.10). Catalysed by phosphoglucosamine mutase: XfasM23_0721.
3) alpha-D-Glucosamine 1-phosphate <=> N-Acetyl-alpha-D-glucosamine 1-phosphate. Acetyl-CoA + alpha-D-Glucosamine 1-phosphate <=> CoA + N-Acetyl-alpha-D-glucosamine 1-phosphate (R05332, EC 2.3.1.157). Catalysed by bifunctional UDP-N-acetylglucosamine pyrophosphorylase / glucosamine-1-phosphate N-acetyltransferase: XfasM23_0421.
4) N-Acetyl-alpha-D-glucosamine 1-phosphate <=> UDP-N-acetyl-alpha-D-glucosamine. UTP + N-Acetyl-alpha-D-glucosamine 1-phosphate <=> Diphosphate + UDP-N-acetyl-alpha-D-glucosamine (R00416, EC 2.7.7.23). Catalysed by bifunctional UDP-N-acetylglucosamine pyrophosphorylase / glucosamine-1-phosphate N-acetyltransferase: XfasM23_0421.
5) UDP-N-acetyl-alpha-D-glucosamine <=> UDP-N-acetyl-3-(1-carboxyvinyl)-D-glucosamine. Phosphoenolpyruvate + UDP-N-acetyl-alpha-D-glucosamine <=> UDP-N-acetyl-3-(1-carboxyvinyl)-D-glucosamine + Orthophosphate (R00660, EC 2.5.1.7). Catalysed by UDP-N-acetylglucosamine 1-carboxyvinyltransferase: XfasM23_0677.
6) UDP-N-acetyl-3-(1-carboxyvinyl)-D-glucosamine <=> UDP-N-acetylmuramate. UDP-N-acetylmuramate + NAD+ <=> UDP-N-acetyl-3-(1-carboxyvinyl)-D-glucosamine + NADH + H+ (R03191, EC 1.3.1.98). Catalysed by UDP-N-acetylmuramate dehydrogenase: XfasM23_2059. Alternatively: UDP-N-acetylmuramate + NADP+ <=> UDP-N-acetyl-3-(1-carboxyvinyl)-D-glucosamine + NADPH + H+ (R03192, EC 1.3.1.98). Catalysed by UDP-N-acetylmuramate dehydrogenase: XfasM23_2059.

[Reaction sequence 17]
1) Chorismate <=> Anthranilate. Chorismate + Ammonia <=> Anthranilate + Pyruvate + H2O (R00985, EC 4.1.3.27). Catalysed by anthranilate synthase component I: XfasM23_0157; anthranilate synthase component II: XfasM23_0158. Alternatively: Chorismate + L-Glutamine <=> Anthranilate + Pyruvate + L-Glutamate (R00986, EC 4.1.3.27). Catalysed by anthranilate synthase component I: XfasM23_0157; anthranilate synthase component II: XfasM23_0158.
2) Anthranilate <=> N-(5-Phospho-D-ribosyl)anthranilate. N-(5-Phospho-D-ribosyl)anthranilate + Diphosphate <=> Anthranilate + 5-Phospho-alpha-D-ribose 1-diphosphate (R01073, EC 2.4.2.18). Catalysed by anthranilate phosphoribosyltransferase: XfasM23_0159.
3) N-(5-Phospho-D-ribosyl)anthranilate <=> 1-(2-Carboxyphenylamino)-1-deoxy-D-ribulose 5-phosphate (R03509, EC 5.3.1.24). Catalysed by phosphoribosylanthranilate isomerase: XfasM23_0643.
4) 1-(2-Carboxyphenylamino)-1-deoxy-D-ribulose 5-phosphate <=> Indoleglycerol phosphate. 1-(2-Carboxyphenylamino)-1-deoxy-D-ribulose 5-phosphate <=> Indoleglycerol phosphate + CO2 + H2O (R03508, EC 4.1.1.48). Catalysed by indole-3-glycerol phosphate synthase: XfasM23_0160.
5) Indoleglycerol phosphate <=> L-Tryptophan. L-Serine + Indoleglycerol phosphate <=> L-Tryptophan + D-Glyceraldehyde 3-phosphate + H2O (R02722, EC 4.2.1.20). Catalysed by tryptophan synthase alpha chain: XfasM23_0645; tryptophan synthase beta chain: XfasM23_0644.

[Reaction sequence 18]
1) L-Aspartate <=> 4-Phospho-L-aspartate. Reaction R00480 (XfasM23_1358, XfasM23_0402), as in step 1 of reaction sequence 8.
2) 4-Phospho-L-aspartate <=> L-Aspartate 4-semialdehyde. Reaction R02291 (XfasM23_0640), as in step 2 of reaction sequence 8.
3) L-Aspartate 4-semialdehyde <=> L-Homoserine. L-Homoserine + NAD+ <=> L-Aspartate 4-semialdehyde + NADH + H+ (R01773, EC 1.1.1.3). Catalysed by bifunctional aspartokinase / homoserine dehydrogenase 1: XfasM23_1358. Alternatively: L-Homoserine + NADP+ <=> L-Aspartate 4-semialdehyde + NADPH + H+ (R01775, EC 1.1.1.3). Catalysed by bifunctional aspartokinase / homoserine dehydrogenase 1: XfasM23_1358.
4) L-Homoserine <=> O-Phospho-L-homoserine. ATP + L-Homoserine <=> ADP + O-Phospho-L-homoserine (R01771, EC 2.7.1.39). Catalysed by homoserine kinase: XfasM23_1357.
5) O-Phospho-L-homoserine <=> L-Threonine. O-Phospho-L-homoserine + H2O <=> L-Threonine + Orthophosphate (R01466, EC 4.2.3.1). Catalysed by threonine synthase: XfasM23_1356.

[Reaction sequence 19]
1) UDP <=> dUDP. Reaction R02018 (XfasM23_0474, XfasM23_0475), as in step 7 of reaction sequence 11.
2) dUDP <=> dUTP. Reaction R02331 (XfasM23_1717), as in step 8 of reaction sequence 11.
3) dUTP <=> dUMP. dUTP + H2O <=> dUMP + Diphosphate (R02100, EC 3.6.1.23). Catalysed by dUTP diphosphatase: XfasM23_0112.
4) dUMP <=> dTMP. dUMP + 5,10-Methylenetetrahydrofolate <=> Dihydrofolate + dTMP (R02101, EC 2.1.1.45). Catalysed by thymidylate synthase: XfasM23_1449.
5) dTMP <=> dTDP. ATP + dTMP <=> ADP + dTDP (R02094, EC 2.7.4.9). Catalysed by dTMP kinase: XfasM23_1654.
6) dTDP <=> dTTP. ATP + dTDP <=> ADP + dTTP (R02093, EC 2.7.4.6). Catalysed by nucleoside-diphosphate kinase: XfasM23_1717.

[Reaction sequence 20]
1) IMP <=> Xanthosine 5'-phosphate. IMP + NAD+ + H2O <=> Xanthosine 5'-phosphate + NADH + H+ (R01130, EC 1.1.1.205). Catalysed by IMP dehydrogenase: XfasM23_1532.
2) Xanthosine 5'-phosphate <=> GMP. ATP + Xanthosine 5'-phosphate + Ammonia <=> AMP + Diphosphate + GMP (R01230, EC 6.3.5.2). Catalysed by GMP synthase (glutamine-hydrolysing): XfasM23_1531, XfasM23_1670. Alternatively: ATP + Xanthosine 5'-phosphate + L-Glutamine + H2O <=> AMP + Diphosphate + GMP + L-Glutamate (R01231, EC 6.3.5.2). Catalysed by GMP synthase (glutamine-hydrolysing): XfasM23_1531, XfasM23_1670.
3) GMP <=> GDP. ATP + GMP <=> ADP + GDP (R00332, EC 2.7.4.8). Catalysed by guanylate kinase: XfasM23_0756.
4) GDP <=> GTP. ATP + GDP <=> ADP + GTP (R00330, EC 2.7.4.6). Catalysed by nucleoside-diphosphate kinase: XfasM23_1717.

[Reaction sequence 21]
1) UMP <=> UDP. ATP + UMP <=> ADP + UDP (R00158, EC 2.7.4.22). Catalysed by uridylate kinase: XfasM23_0332.
2) UDP <=> UTP. ATP + UDP <=> ADP + UTP (R00156, EC 2.7.4.6). Catalysed by nucleoside-diphosphate kinase: XfasM23_1717.
3) UTP <=> CTP. ATP + UTP + Ammonia <=> ADP + Orthophosphate + CTP (R00571, EC 6.3.4.2). Catalysed by CTP synthase: XfasM23_0566. Alternatively: ATP + UTP + L-Glutamine + H2O <=> ADP + Orthophosphate + CTP + L-Glutamate (R00573, EC 6.3.4.2). Catalysed by CTP synthase: XfasM23_0566.
4) CTP <=> CDP. ATP + CDP <=> ADP + CTP (R00570, EC 2.7.4.6). Catalysed by nucleoside-diphosphate kinase: XfasM23_1717.

[Reaction sequence 22]
1) Pantothenate <=> D-4'-Phosphopantothenate. ATP + Pantothenate <=> ADP + D-4'-Phosphopantothenate (R03018, EC 2.7.1.33). Catalysed by type III pantothenate kinase: XfasM23_1137.
2) D-4'-Phosphopantothenate <=> (R)-4'-Phosphopantothenoyl-L-cysteine. CTP + D-4'-Phosphopantothenate + L-Cysteine <=> CMP + Diphosphate + (R)-4'-Phosphopantothenoyl-L-cysteine (R04231, EC 6.3.2.5). Catalysed by phosphopantothenoylcysteine decarboxylase / phosphopantothenate---cysteine ligase: XfasM23_0111.
3) (R)-4'-Phosphopantothenoyl-L-cysteine <=> Pantetheine 4'-phosphate. (R)-4'-Phosphopantothenoyl-L-cysteine <=> Pantetheine 4'-phosphate + CO2 (R03269, EC 4.1.1.36). Catalysed by phosphopantothenoylcysteine decarboxylase / phosphopantothenate---cysteine ligase: XfasM23_0111.
4) Pantetheine 4'-phosphate <=> Dephospho-CoA. ATP + Pantetheine 4'-phosphate <=> Diphosphate + Dephospho-CoA (R03035, EC 2.7.7.3). Catalysed by pantetheine-phosphate adenylyltransferase: XfasM23_0268.
5) Dephospho-CoA <=> CoA. ATP + Dephospho-CoA <=> ADP + CoA (R00130, EC 2.7.1.24). Catalysed by dephospho-CoA kinase: XfasM23_2028.

[Reaction sequence 23]
1) Pimeloyl-[acyl-carrier protein] <=> 8-Amino-7-oxononanoate. Pimeloyl-[acyl-carrier protein] + L-Alanine <=> 8-Amino-7-oxononanoate + Acyl-carrier protein + CO2 (R10124, EC 2.3.1.47). Catalysed by 8-amino-7-oxononanoate synthase: XfasM23_0628.
2) New starting compound: Pimeloyl-CoA <=> 8-Amino-7-oxononanoate. Pimeloyl-CoA + L-Alanine <=> 8-Amino-7-oxononanoate + CoA + CO2 (R03210, EC 2.3.1.47). Catalysed by 8-amino-7-oxononanoate synthase: XfasM23_0628.
3) 8-Amino-7-oxononanoate <=> 7,8-Diaminononanoate. S-Adenosyl-L-methionine + 8-Amino-7-oxononanoate <=> S-Adenosyl-4-methylthio-2-oxobutanoate + 7,8-Diaminononanoate (R03231, EC 2.6.1.62). Catalysed by adenosylmethionine---8-amino-7-oxononanoate aminotransferase: XfasM23_0142.
4) 7,8-Diaminononanoate <=> Dethiobiotin. ATP + 7,8-Diaminononanoate + CO2 <=> ADP + Orthophosphate + Dethiobiotin (R03182, EC 6.3.3.3). Catalysed by dethiobiotin synthetase: XfasM23_1580.
5) Dethiobiotin <=> Biotin. Dethiobiotin + Sulfur donor + 2 S-Adenosyl-L-methionine + 2 e- + 2 H+ <=> Biotin + 2 L-Methionine + 2 5'-Deoxyadenosine (R01078, EC 2.8.1.6). Catalysed by biotin synthase: XfasM23_0041.

[Reaction sequence 24]
1) L-Methionine <=> S-Adenosyl-L-methionine. Reaction R00177 (XfasM23_1771), as in step 1 of reaction sequence 10.
2) S-Adenosyl-L-methionine <=> S-Adenosyl-L-homocysteine. S-Adenosyl-L-methionine + DNA cytosine <=> S-Adenosyl-L-homocysteine + 5-Methylcytosine in DNA (R04858, EC 2.1.1.37). Catalysed by DNA (cytosine-5)-methyltransferase 1: XfasM23_0606.
3) S-Adenosyl-L-homocysteine <=> L-Homocysteine. S-Adenosyl-L-homocysteine + H2O <=> Adenosine + L-Homocysteine (R00192, EC 3.13.2.1). Catalysed by adenosylhomocysteinase: XfasM23_0314.
4) L-Serine + L-Homocysteine <=> L-Cystathionine. L-Serine + L-Homocysteine <=> L-Cystathionine + H2O (R01290, EC 4.2.1.22). Catalysed by cystathionine beta-synthase: XfasM23_1633.

[Reaction sequence 25]
1) IMP <=> N6-(1,2-Dicarboxyethyl)-AMP. GTP + IMP + L-Aspartate <=> GDP + Orthophosphate + N6-(1,2-Dicarboxyethyl)-AMP (R01135, EC 6.3.4.4). Catalysed by adenylosuccinate synthase: XfasM23_1719.
2) N6-(1,2-Dicarboxyethyl)-AMP <=> AMP. N6-(1,2-Dicarboxyethyl)-AMP <=> Fumarate + AMP (R01083, EC 4.3.2.2). Catalysed by adenylosuccinate lyase: XfasM23_0805.
3) AMP <=> ADP. ATP + AMP <=> 2 ADP (R00127, EC 2.7.4.3). Catalysed by adenylate kinase: XfasM23_0210.
4) ADP <=> ATP. ATP + NDP <=> ADP + Nucleoside triphosphate (R00331, EC 2.7.4.6). Catalysed by nucleoside-diphosphate kinase: XfasM23_1717.

[Reaction sequence 26]
1) D-Ribulose 5-phosphate <=> D-Arabinose 5-phosphate. D-Arabinose 5-phosphate <=> D-Ribulose 5-phosphate (R01530, EC 5.3.1.13). Catalysed by arabinose-5-phosphate isomerase: XfasM23_0675.
2) D-Arabinose 5-phosphate <=> 3-Deoxy-D-manno-octulosonate 8-phosphate. 3-Deoxy-D-manno-octulosonate 8-phosphate + Orthophosphate <=> Phosphoenolpyruvate + D-Arabinose 5-phosphate + H2O (R03254, EC 2.5.1.55). Catalysed by 2-dehydro-3-deoxyphosphooctonate aldolase (KDO 8-P synthase): XfasM23_0567.
3) 3-Deoxy-D-manno-octulosonate 8-phosphate <=> 3-Deoxy-D-manno-octulosonate. 3-Deoxy-D-manno-octulosonate 8-phosphate + H2O <=> 3-Deoxy-D-manno-octulosonate + Orthophosphate (R03350, EC 3.1.3.45). Catalysed by 3-deoxy-D-manno-octulosonate 8-phosphate phosphatase (KDO 8-P phosphatase): XfasM23_0674.
4) 3-Deoxy-D-manno-octulosonate <=> CMP-3-deoxy-D-manno-octulosonate. CTP + 3-Deoxy-D-manno-octulosonate <=> Diphosphate + CMP-3-deoxy-D-manno-octulosonate (R03351, EC 2.7.7.38). Catalysed by 3-deoxy-manno-octulosonate cytidylyltransferase (CMP-KDO synthetase): XfasM23_1421.

[Reaction sequence 27]
1) beta-D-Glucose 6-phosphate <=> D-Glucono-1,5-lactone 6-phosphate. beta-D-Glucose 6-phosphate + NADP+ <=> D-Glucono-1,5-lactone 6-phosphate + NADPH + H+ (R02736, EC 1.1.1.363, 1.1.1.49). Catalysed by glucose-6-phosphate 1-dehydrogenase: XfasM23_0338.
2) D-Glucono-1,5-lactone 6-phosphate <=> 6-Phospho-D-gluconate. D-Glucono-1,5-lactone 6-phosphate + H2O <=> 6-Phospho-D-gluconate (R02035, EC 3.1.1.31). Catalysed by 6-phosphogluconolactonase: XfasM23_0336.
3) 6-Phospho-D-gluconate <=> 2-Dehydro-3-deoxy-6-phospho-D-gluconate. 6-Phospho-D-gluconate <=> 2-Dehydro-3-deoxy-6-phospho-D-gluconate + H2O (R02036, EC 4.2.1.12). Catalysed by phosphogluconate dehydratase: XfasM23_0335.
4) 2-Dehydro-3-deoxy-6-phospho-D-gluconate <=> D-Glyceraldehyde 3-phosphate + Pyruvate (R05605, EC 4.1.2.14). Catalysed by 2-dehydro-3-deoxyphosphogluconate aldolase / (4S)-4-hydroxy-2-oxoglutarate aldolase: XfasM23_0334.

[Reaction sequence 28]
1) Sulfate <=> Adenylyl sulfate. ATP + Sulfate <=> Diphosphate + Adenylyl sulfate (R00529, EC 2.7.7.4). Catalysed by bifunctional enzyme CysN/CysC: XfasM23_0754; sulfate adenylyltransferase subunit 2: XfasM23_0753.
2) Adenylyl sulfate <=> 3'-Phosphoadenylyl sulfate. ATP + Adenylyl sulfate <=> ADP + 3'-Phosphoadenylyl sulfate (R00509, EC 2.7.1.25). Catalysed by bifunctional enzyme CysN/CysC: XfasM23_0754.
3) 3'-Phosphoadenylyl sulfate <=> Sulfite. Thioredoxin + 3'-Phosphoadenylyl sulfate <=> Thioredoxin disulfide + Sulfite + Adenosine 3',5'-bisphosphate (R02021, EC 1.8.4.8). Catalysed by phosphoadenosine phosphosulfate reductase: XfasM23_0750.
4) Sulfite <=> Hydrogen sulfide. Hydrogen sulfide + 3 NADP+ + 3 H2O <=> Sulfite + 3 NADPH + 3 H+ (R00858, EC 1.8.1.2). Catalysed by sulfite reductase (NADPH) flavoprotein alpha-component: XfasM23_0752; sulfite reductase (NADPH) hemoprotein beta-component: XfasM23_0751.

[Reaction sequence 29]
1) Glycine + Lipoylprotein <=> [Protein]-S8-aminomethyldihydrolipoyllysine + CO2 (R03425, EC 1.4.4.2). Catalysed by glycine cleavage system P protein (glycine dehydrogenase): XfasM23_0652.
2) [Protein]-S8-aminomethyldihydrolipoyllysine + Tetrahydrofolate <=> Dihydrolipoylprotein + 5,10-Methylenetetrahydrofolate + Ammonia (R04125, EC 2.1.2.10). Catalysed by glycine cleavage system T protein (aminomethyltransferase): XfasM23_0136.
3) Dihydrolipoylprotein <=> Lipoylprotein. Dihydrolipoylprotein + NAD+ <=> Lipoylprotein + NADH + H+ (R03815, EC 1.8.1.4). Catalysed by dihydrolipoyl dehydrogenase: XfasM23_0800, XfasM23_1911.
4) From the substrate of step 2: Glycine + Tetrahydrofolate <=> Ammonia + 5,10-Methylenetetrahydrofolate. Glycine + Tetrahydrofolate + NAD+ <=> 5,10-Methylenetetrahydrofolate + Ammonia + CO2 + NADH + H+ (R01221, EC 1.4.1.27). Catalysed by glycine cleavage system P protein (glycine dehydrogenase): XfasM23_0652; dihydrolipoyl dehydrogenase: XfasM23_0800, XfasM23_1911; glycine cleavage system T protein (aminomethyltransferase): XfasM23_0136; glycine cleavage system H protein: XfasM23_0135.

[Reaction sequence 30]
1) 3-Methyl-2-oxobutanoic acid + Acetyl-CoA <=> alpha-Isopropylmalate. alpha-Isopropylmalate + CoA <=> Acetyl-CoA + 3-Methyl-2-oxobutanoic acid + H2O (R01213, EC 2.3.3.13). Catalysed by 2-isopropylmalate synthase: XfasM23_1111.
2) alpha-Isopropylmalate => (2R,3S)-3-Isopropylmalate. alpha-Isopropylmalate <=> 2-Isopropylmaleate + H2O (R03968, EC 4.2.1.33). Catalysed by 3-isopropylmalate/(R)-2-methylmalate dehydratase large subunit: XfasM23_1485; 3-isopropylmalate/(R)-2-methylmalate dehydratase small subunit: XfasM23_1484. Then: (2R,3S)-3-Isopropylmalate <=> 2-Isopropylmaleate + H2O (R04001, EC 4.2.1.33). Catalysed by 3-isopropylmalate/(R)-2-methylmalate dehydratase large subunit: XfasM23_1485; 3-isopropylmalate/(R)-2-methylmalate dehydratase small subunit: XfasM23_1484.
3) (2R,3S)-3-Isopropylmalate <=> 4-Methyl-2-oxopentanoate. (2R,3S)-3-Isopropylmalate + NAD+ <=> (2S)-2-Isopropyl-3-oxosuccinate + NADH + H+ (R04426, EC 1.1.1.85). Catalysed by 3-isopropylmalate dehydrogenase: XfasM23_1483. Then: 4-Methyl-2-oxopentanoate + CO2 <=> (2S)-2-Isopropyl-3-oxosuccinate (R01652). Non-enzymatic.

[Reaction sequence 31 (genes listed for only part of it)]
1) Acetyl-CoA <=> Malonyl-CoA. ATP + Acetyl-CoA + HCO3- <=> ADP + Orthophosphate + Malonyl-CoA (R00742, EC 6.4.1.2). Catalysed by acetyl-CoA carboxylase, biotin carboxylase subunit: XfasM23_0034; acetyl-CoA carboxylase carboxyl transferase subunit alpha: XfasM23_0152; acetyl-CoA carboxylase carboxyl transferase subunit beta: XfasM23_0720; acetyl-CoA carboxylase biotin carboxyl carrier protein: XfasM23_0033.
2) Malonyl-CoA <=> Malonyl-[acyl-carrier protein]. Malonyl-CoA + Acyl-carrier protein <=> CoA + Malonyl-[acyl-carrier protein] (R01626, EC 2.3.1.39). Catalysed by [acyl-carrier-protein] S-malonyltransferase: XfasM23_1589.
3) From the substrate of step 1: Acetyl-CoA <=> Acetyl-[acyl-carrier protein]. Reaction R01624. No gene is listed for this step.
4) Acetyl-[acyl-carrier protein] + Malonyl-[acyl-carrier protein] <=> Acetoacetyl-[acp]. Reaction R04355 (XfasM23_1215, XfasM23_1586), as in step 1 of reaction sequence 1.
* Alternative to steps 3-4: Acetyl-CoA + Malonyl-[acyl-carrier protein] <=> Acetoacetyl-[acp]. Acetyl-CoA + Malonyl-[acyl-carrier protein] <=> Acetoacetyl-[acp] + CoA + CO2 (R10707, EC 2.3.1.180). Catalysed by 3-oxoacyl-[acyl-carrier-protein] synthase III: XfasM23_1112.

[Reaction sequence 32]
1) D-Glucose 1-phosphate <=> dTDP-glucose. dTTP + D-Glucose 1-phosphate <=> Diphosphate + dTDP-glucose (R02328, EC 2.7.7.24). Catalysed by glucose-1-phosphate thymidylyltransferase: XfasM23_0196.
2) dTDP-glucose <=> dTDP-4-oxo-6-deoxy-D-glucose. dTDP-glucose <=> dTDP-4-oxo-6-deoxy-D-glucose + H2O (R06513, EC 4.2.1.46). Catalysed by dTDP-glucose 4,6-dehydratase: XfasM23_0195.
3) dTDP-4-oxo-6-deoxy-D-glucose <=> dTDP-4-dehydro-beta-L-rhamnose (R06514, EC 5.1.3.13). Catalysed by dTDP-4-dehydrorhamnose 3,5-epimerase: XfasM23_0197.
4) dTDP-4-dehydro-beta-L-rhamnose <=> dTDP-L-rhamnose. dTDP-L-rhamnose + NADP+ <=> dTDP-4-dehydro-beta-L-rhamnose + NADPH + H+ (R02777, EC 1.1.1.133). Catalysed by dTDP-4-dehydrorhamnose reductase: XfasM23_0198.

[Reaction sequence 33]
1) 1,6-Anhydro-N-acetyl-beta-muramate <=> N-Acetylmuramic acid 6-phosphate. ATP + 1,6-Anhydro-N-acetyl-beta-muramate + H2O <=> ADP + N-Acetylmuramic acid 6-phosphate (R12755, EC 2.7.1.170). Catalysed by anhydro-N-acetylmuramic acid kinase: XfasM23_0123.
2) N-Acetylmuramic acid 6-phosphate <=> N-Acetylmuramate. N-Acetylmuramic acid 6-phosphate + H2O <=> N-Acetylmuramate + Orthophosphate (R11785, EC 3.1.3.105). Catalysed by N-acetyl-D-muramate 6-phosphate phosphatase: XfasM23_1573.
3) N-Acetylmuramate <=> N-Acetylmuramic acid alpha-1-phosphate. N-Acetylmuramate + ATP <=> N-Acetylmuramic acid alpha-1-phosphate + ADP (R11024, EC 2.7.1.221). Catalysed by N-acetylmuramate 1-kinase: XfasM23_1645.
4) N-Acetylmuramic acid alpha-1-phosphate <=> UDP-N-acetylmuramate. N-Acetylmuramic acid alpha-1-phosphate + UTP <=> UDP-N-acetylmuramate + Diphosphate (R11025, EC 2.7.7.99). Catalysed by N-acetyl-alpha-D-muramate 1-phosphate uridylyltransferase: XfasM23_1646.

[Reaction sequence 34]
1) Chorismate <=> Prephenate (R01715, EC 5.4.99.5). Catalysed by chorismate mutase: XfasM23_0422; chorismate mutase / prephenate dehydratase: XfasM23_1442.
2) Prephenate <=> Phenylpyruvate. Prephenate <=> Phenylpyruvate + H2O + CO2 (R01373, EC 4.2.1.51). Catalysed by chorismate mutase / prephenate dehydratase: XfasM23_1442.
3) Phenylpyruvate <=> L-Phenylalanine. L-Phenylalanine + 2-Oxoglutarate <=> Phenylpyruvate + L-Glutamate (R00694, EC 2.6.1.57, 2.6.1.9). Catalysed by histidinol-phosphate aminotransferase: XfasM23_1351; aromatic-amino-acid transaminase: XfasM23_0026.

[Reaction sequence 35]
1) Chorismate <=> Prephenate. Reaction R01715 (XfasM23_0422, XfasM23_1442), as in step 1 of reaction sequence 34.
2) Prephenate <=> 3-(4-Hydroxyphenyl)pyruvate. Prephenate + NAD+ <=> 3-(4-Hydroxyphenyl)pyruvate + CO2 + NADH + H+ (R01728, EC 1.3.1.12). Catalysed by prephenate dehydrogenase: XfasM23_1453.
3) 3-(4-Hydroxyphenyl)pyruvate <=> L-Tyrosine. L-Tyrosine + 2-Oxoglutarate <=> 3-(4-Hydroxyphenyl)pyruvate + L-Glutamate (R00734, EC 2.6.1.57, 2.6.1.9). Catalysed by histidinol-phosphate aminotransferase: XfasM23_1351; aromatic-amino-acid transaminase: XfasM23_0026.

[Reaction sequence 36]
1) L-Glutamate <=> L-Glutamyl 5-phosphate. ATP + L-Glutamate <=> ADP + L-Glutamyl 5-phosphate (R00239, EC 2.7.2.11). Catalysed by glutamate 5-kinase: XfasM23_0290.
2) L-Glutamyl 5-phosphate <=> L-Glutamate 5-semialdehyde. L-Glutamate 5-semialdehyde + Orthophosphate + NADP+ <=> L-Glutamyl 5-phosphate + NADPH + H+ (R03313, EC 1.2.1.41). Catalysed by glutamate-5-semialdehyde dehydrogenase: XfasM23_0291.
3) L-Glutamate 5-semialdehyde <=> (S)-1-Pyrroline-5-carboxylate. L-Glutamate 5-semialdehyde <=> (S)-1-Pyrroline-5-carboxylate + H2O (R03314). Non-enzymatic.
4) (S)-1-Pyrroline-5-carboxylate <=> L-Proline. L-Proline + NADP+ <=> (S)-1-Pyrroline-5-carboxylate + NADPH + H+ (R01251, EC 1.5.1.2). Catalysed by pyrroline-5-carboxylate reductase: XfasM23_2167.

[Reaction sequence 37]
1) alpha-D-Glucose <=> alpha-D-Glucose 6-phosphate. Reaction R01786 (XfasM23_0337, XfasM23_0714), as in step 1 of reaction sequence 7.
2) alpha-D-Glucose 6-phosphate <=> D-Glucose 1-phosphate. D-Glucose 1-phosphate <=> alpha-D-Glucose 6-phosphate (R00959, EC 5.4.2.2). Catalysed by phosphomannomutase / phosphoglucomutase: XfasM23_0113, XfasM23_0200.
3) D-Glucose 1-phosphate <=> UDP-glucose. UTP + D-Glucose 1-phosphate <=> Diphosphate + UDP-glucose (R00289, EC 2.7.7.9). Catalysed by UTP--glucose-1-phosphate uridylyltransferase: XfasM23_1534.

Name of this pathway: Metabolic pathways - Xylella fastidiosa M23
KEGG pathway xfn01100
